One subsystem of SRR9222355.asm1 (Gibbons-Lab/2021_microbiome_course_data), a genome-scale metabolic model of an organism or community that the file does not name: 4 reactions and 4 genes.
The model file names no subsystems; reactions are grouped by the subsystem or pathway that their identifiers have in BiGG, VMH, KEGG or MetaCyc, so a group may be only a fragment of its pathway.

reaction | equation | compartment | EC | gene rule | PMID
Aldehyde dehydrogenase  formaldehyde  NAD | Formaldehyde + H2O + NAD+ => Formate + 2 H+ + NADH | cytosol | 1.2.1.46 | k79_40_63 | -
Nitronate Monooxygenase | Ethanolamine + Reduced FMN + O2 => Acetaldehyde + FMN C17H19N4O9P + Nitrite + 6 H+ | cytosol | - | k79_19_32 | -
CMCBTFL | Carboxymycobactin T (R=8 carbon, final carbon is carboxyl group) [cytosol] + Iron (Fe3+) [extracellular space] => Iron(III) chelated carboxymycobactin T (R=8 carbon, final carbon is carboxyl group) [cytosol] | several | - | k79_108_56 and k79_76_4 | -
CMCBTFU | Iron(III) chelated carboxymycobactin T (R=8 carbon, final carbon is carboxyl group) => Carboxymycobactin T (R=8 carbon, final carbon is carboxyl group) + Iron (Fe3+) + H+ | cytosol | - | k79_108_56 and k79_76_4 | -

Genes: k79_40_63, k79_108_56, k79_76_4, k79_19_32

Subsystem: Redox Metabolism